One subsystem of AGORA2 Escherichia coli NE1487, a genome-scale metabolic model of Escherichia coli NE1487, version 2.01: 3 reactions and 12 genes.

- 2 H+ + 2 superoxide -> Hydrogen peroxide + O2 in the cytosol. Superoxide Dismutase (EC 1.15.1.1), encoded by BF01_RS01595 or (BF01_RS13230 or WP_000007283.1) or (BF01_RS13275 or BF01_RS18370) or WP_001297064.1 or WP_001296937.1. KEGG R00275; MetaNetX MNXR104498.
- Hydrogen peroxide + Reduced thioredoxin -> 2 H2O + Oxidized thioredoxin in the cytosol. hydrogen peroxide reductase (thioredoxin) (EC 1.11.1.7), encoded by BF01_RS02220. MetaNetX MNXR84323.
- 2 Hydrogen peroxide -> 2 H2O + O2 in the cytosol. Hydrogen-Peroxide:Hydrogen-Peroxide Oxidoreductase Ec:1.11.1.6, encoded by (BF01_RS12850 or BF01_RS17885 or WP_000488340.1 or BF01_RS01405) or (BF01_RS17885 or WP_000488340.1 or BF01_RS01405 or BF01_RS12850). MetaNetX MNXR1045.

Subsystem: ROS detoxification